DDT degradation in Zea mays
Subsystem of iRS1563 (opencobra/m_model_collection), a genome-scale metabolic model of Zea mays. It holds 5 reactions and 8 genes.
The model file names no subsystems; reactions are grouped by the subsystem or pathway that their identifiers have in BiGG, VMH, KEGG or MetaCyc, so a group may be only a fragment of its pathway.

- Bis(4'-chlorophenyl)acetate → Bis(4'-chlorophenyl)methane + CO in the cytoplasm. rxn03677, no gene assigned.
- 1,1,1-Trichloro-2,2-bis(4-chlorophenyl)ethane + Oxygen → cis-2,3-Dihydrodiol 1,1,1-Trichloro-2,2-bis(4'-chlorophenyl)ethane in the cytoplasm. rxn03785, encoded by LOC100273311 or LOC100274119 or GRMZM2G469150 or LOC100273311 or LOC100273311.
- cis-2,3-Dihydrodiol 1,1,1-Trichloro-2,2-bis(4'-chlorophenyl)ethane + NAD+ → NADH + 2,3-Dihydroxy 1,1,1-Trichloro-2,2-bis(4'-chlorophenyl)ethane + H+ in the cytoplasm. rxn03567, encoded by (LOC100383438 and LOC103641531) or LOC100279491.
- 2,3-Dihydroxy 1,1,1-Trichloro-2,2-bis(4'-chlorophenyl)ethane + Oxygen ⇌ 6-Oxo-2-hydroxy-7-(4'-chlorophenyl)-3,8,8,8-tetrachloroocta-2E,4E- + H+ in the cytoplasm. rxn03570, encoded by AC203966.5_FG005 or AC203966.5_FG005 or AC203966.5_FG005.
- cis-2,3-Dihydrodiol 1,1,1-Trichloro-2,2-bis(4'-chlorophenyl)ethane + NADP+ → NADPH + 2,3-Dihydroxy 1,1,1-Trichloro-2,2-bis(4'-chlorophenyl)ethane + H+ in the cytoplasm. rxn03568, encoded by LOC100279998.